Urea cycle in Enterococcus faecalis T17
Subsystem of AGORA2 Enterococcus faecalis T17, a genome-scale metabolic model of Enterococcus faecalis T17, version 2.01. It holds 4 reactions and 2 genes.

1. L-Glutamate 5-Semialdehyde Dehydratase (Spontaneous) (G5SADs)
   L-Glutamate 5-semialdehyde => 1-Pyrroline-5-carboxylate + Water + proton  (cytosol)

2. ornithine carbamoyltransferase (OCBT), EC 2.1.3.3
   Carbamoyl phosphate + Ornithine <=> L-citrulline + proton + hydrogenphosphate  (cytosol)
   Genes: 1169292.3.142_21.peg or 1169292.3.2264_21.peg

3. Ornithine Decarboxylase (ORNDC), EC 4.1.1.17
   proton + Ornithine => Carbon dioxide + Putrescine  (cytosol)

4. Spermidine Synthase (SPMS), EC 2.5.1.16
   S-Adenosylmethioninamine + Putrescine => 5-Methylthioadenosine + proton + Spermidine  (cytosol)

Genes: 1169292.3.142_21.peg, 1169292.3.2264_21.peg